# Peptidoglycan biosynthesis - Staphylococcus aureus subsp. aureus JH9 (MRSA/VISA)
KEGG pathway saj00550
Organism: Staphylococcus aureus subsp. aureus JH9 (MRSA/VISA) (Prokaryotes > Bacteria > Bacilli > Staphylococcus)
Derived from the reference map by orthology, which does not show that the pathway is active here.
Class: Metabolism > Glycan biosynthesis and metabolism

Reactions
  UDP-N-acetyl-alpha-D-glucosamine => UDP-N-acetyl-3-(1-carboxyvinyl)-D-glucosamine. Phosphoenolpyruvate + UDP-N-acetyl-alpha-D-glucosamine <=> UDP-N-acetyl-3-(1-carboxyvinyl)-D-glucosamine + Orthophosphate (R00660, EC 2.5.1.7). Catalysed by UDP-N-acetylglucosamine 1-carboxyvinyltransferase: SaurJH9_2136, SaurJH9_2160.
  UDP-N-acetyl-3-(1-carboxyvinyl)-D-glucosamine => UDP-N-acetylmuramate. UDP-N-acetylmuramate + NAD+ <=> UDP-N-acetyl-3-(1-carboxyvinyl)-D-glucosamine + NADH + H+ (R03191, EC 1.3.1.98). Catalysed by UDP-N-acetylmuramate dehydrogenase: SaurJH9_0762.
  UDP-N-acetylmuramate => UDP-N-acetylmuramoyl-L-alanine. ATP + UDP-N-acetylmuramate + L-Alanine <=> ADP + Orthophosphate + UDP-N-acetylmuramoyl-L-alanine (R03193, EC 6.3.2.8). Catalysed by UDP-N-acetylmuramate--alanine ligase: SaurJH9_1795.
  UDP-N-acetylmuramoyl-L-alanine => UDP-N-acetylmuramoyl-L-alanyl-D-glutamate. ATP + UDP-N-acetylmuramoyl-L-alanine + D-Glutamate <=> ADP + Orthophosphate + UDP-N-acetylmuramoyl-L-alanyl-D-glutamate (R02783, EC 6.3.2.9). Catalysed by UDP-N-acetylmuramoylalanine--D-glutamate ligase: SaurJH9_1242.
  UDP-N-acetylmuramoyl-L-alanyl-D-glutamate => UDP-N-acetylmuramoyl-L-alanyl-gamma-D-glutamyl-L-lysine. ATP + UDP-N-acetylmuramoyl-L-alanyl-D-glutamate + L-Lysine <=> ADP + Orthophosphate + UDP-N-acetylmuramoyl-L-alanyl-gamma-D-glutamyl-L-lysine (R02786, EC 6.3.2.7). Catalysed by UDP-N-acetylmuramoyl-L-alanyl-D-glutamate-L-lysine ligase: SaurJH9_1016.
  UDP-N-acetylmuramoyl-L-alanyl-gamma-D-glutamyl-L-lysine + D-Alanyl-D-alanine => UDPMurNAc(oyl-L-Ala-D-gamma-Glu-L-Lys-D-Ala-D-Ala). ATP + UDP-N-acetylmuramoyl-L-alanyl-gamma-D-glutamyl-L-lysine + D-Alanyl-D-alanine <=> ADP + Orthophosphate + UDPMurNAc(oyl-L-Ala-D-gamma-Glu-L-Lys-D-Ala-D-Ala) (R04573, EC 6.3.2.10). Catalysed by UDP-N-acetylmuramoyl-tripeptide--D-alanyl-D-alanine ligase: SaurJH9_2119.
  UDPMurNAc(oyl-L-Ala-D-gamma-Glu-L-Lys-D-Ala-D-Ala) + di-trans,poly-cis-Undecaprenyl phosphate => MurAc(oyl-L-Ala-D-gamma-Glu-L-Lys-D-Ala-D-Ala)-diphospho-undecaprenol. UDPMurNAc(oyl-L-Ala-D-gamma-Glu-L-Lys-D-Ala-D-Ala) + di-trans,poly-cis-Undecaprenyl phosphate <=> UMP + MurAc(oyl-L-Ala-D-gamma-Glu-L-Lys-D-Ala-D-Ala)-diphospho-undecaprenol (R05629, EC 2.7.8.13). Catalysed by phospho-N-acetylmuramoyl-pentapeptide-transferase: SaurJH9_1241.
  MurAc(oyl-L-Ala-D-gamma-Glu-L-Lys-D-Ala-D-Ala)-diphospho-undecaprenol => Undecaprenyl-diphospho-N-acetylmuramoyl-(N-acetylglucosamine)-L-alanyl-gamma-D-glutamyl-L-lysyl-D-alanyl-D-alanine. MurAc(oyl-L-Ala-D-gamma-Glu-L-Lys-D-Ala-D-Ala)-diphospho-undecaprenol + UDP-N-acetyl-alpha-D-glucosamine <=> Undecaprenyl-diphospho-N-acetylmuramoyl-(N-acetylglucosamine)-L-alanyl-gamma-D-glutamyl-L-lysyl-D-alanyl-D-alanine + UDP (R05662, EC 2.4.1.227). Catalysed by UDP-N-acetylglucosamine--N-acetylmuramyl-(pentapeptide) pyrophosphoryl-undecaprenol N-acetylglucosamine transferase: SaurJH9_1478.
  Undecaprenyl-diphospho-N-acetylmuramoyl-(N-acetylglucosamine)-L-alanyl-gamma-D-glutamyl-L-lysyl-D-alanyl-D-alanine => Undecaprenyl-diphospho-N-acetylmuramoyl-(N-acetylglucosamine)-L-alanyl-D-isoglutaminyl-L-lysyl-D-alanyl-D-alanine. ATP + Undecaprenyl-diphospho-N-acetylmuramoyl-(N-acetylglucosamine)-L-alanyl-gamma-D-glutamyl-L-lysyl-D-alanyl-D-alanine + Ammonia <=> ADP + Orthophosphate + Undecaprenyl-diphospho-N-acetylmuramoyl-(N-acetylglucosamine)-L-alanyl-D-isoglutaminyl-L-lysyl-D-alanyl-D-alanine (R05030, EC 6.3.5.13). Catalysed by lipid II isoglutaminyl synthase (glutamine-hydrolysing): SaurJH9_1945; lipid II isoglutaminyl synthase (glutamine-hydrolysing): SaurJH9_1946.
  Undecaprenyl-diphospho-N-acetylmuramoyl-(N-acetylglucosamine)-L-alanyl-D-isoglutaminyl-L-lysyl-D-alanyl-D-alanine => Undecaprenyl-diphospho-N-acetylmuramoyl-(N-acetylglucosamine)-L-alanyl-D-isoglutaminyl-L-lysyl-(glycyl)-D-alanyl-D-alanine. Glycyl-tRNA(Gly) + Undecaprenyl-diphospho-N-acetylmuramoyl-(N-acetylglucosamine)-L-alanyl-D-isoglutaminyl-L-lysyl-D-alanyl-D-alanine <=> tRNA(Gly) + Undecaprenyl-diphospho-N-acetylmuramoyl-(N-acetylglucosamine)-L-alanyl-D-isoglutaminyl-L-lysyl-(glycyl)-D-alanyl-D-alanine (R08776, EC 2.3.2.16). Catalysed by peptidoglycan pentaglycine glycine transferase (the first glycine): SaurJH9_2288.
  Undecaprenyl-diphospho-N-acetylmuramoyl-(N-acetylglucosamine)-L-alanyl-D-isoglutaminyl-L-lysyl-(glycyl)-D-alanyl-D-alanine => Undecaprenyl-diphospho-N-acetylmuramoyl-(N-acetylglucosamine)-L-alanyl-D-isoglutaminyl-L-lysyl-(glycyl)3-D-alanyl-D-alanine. 2 Glycyl-tRNA(Gly) + Undecaprenyl-diphospho-N-acetylmuramoyl-(N-acetylglucosamine)-L-alanyl-D-isoglutaminyl-L-lysyl-(glycyl)-D-alanyl-D-alanine <=> 2 tRNA(Gly) + Undecaprenyl-diphospho-N-acetylmuramoyl-(N-acetylglucosamine)-L-alanyl-D-isoglutaminyl-L-lysyl-(glycyl)3-D-alanyl-D-alanine (R08777, EC 2.3.2.17). Catalysed by peptidoglycan pentaglycine glycine transferase (the second and third glycine): SaurJH9_1435.
  Undecaprenyl-diphospho-N-acetylmuramoyl-(N-acetylglucosamine)-L-alanyl-D-isoglutaminyl-L-lysyl-(glycyl)3-D-alanyl-D-alanine => Undecaprenyl-diphospho-N-acetylmuramoyl-(N-acetylglucosamine)-L-alanyl-D-isoglutaminyl-L-lysyl-(glycyl)5-D-alanyl-D-alanine. 2 Glycyl-tRNA(Gly) + Undecaprenyl-diphospho-N-acetylmuramoyl-(N-acetylglucosamine)-L-alanyl-D-isoglutaminyl-L-lysyl-(glycyl)3-D-alanyl-D-alanine <=> 2 tRNA(Gly) + Undecaprenyl-diphospho-N-acetylmuramoyl-(N-acetylglucosamine)-L-alanyl-D-isoglutaminyl-L-lysyl-(glycyl)5-D-alanyl-D-alanine (R08778, EC 2.3.2.18). Catalysed by peptidoglycan pentaglycine glycine transferase (the fourth and fifth glycine): SaurJH9_1436.
  UDP-N-acetylmuramoyl-L-alanyl-gamma-D-glutamyl-meso-2,6-diaminopimelate + D-Alanyl-D-alanine => UDP-N-acetylmuramoyl-L-alanyl-D-glutamyl-6-carboxy-L-lysyl-D-alanyl-D-alanine. ATP + UDP-N-acetylmuramoyl-L-alanyl-gamma-D-glutamyl-meso-2,6-diaminopimelate + D-Alanyl-D-alanine <=> ADP + Orthophosphate + UDP-N-acetylmuramoyl-L-alanyl-D-glutamyl-6-carboxy-L-lysyl-D-alanyl-D-alanine (R04617, EC 6.3.2.10). Catalysed by UDP-N-acetylmuramoyl-tripeptide--D-alanyl-D-alanine ligase: SaurJH9_2119.
  UDP-N-acetylmuramoyl-L-alanyl-D-glutamyl-6-carboxy-L-lysyl-D-alanyl-D-alanine + di-trans,poly-cis-Undecaprenyl phosphate => Undecaprenyl-diphospho-N-acetylmuramoyl-L-alanyl-D-glutamyl-meso-2,6-diaminopimeloyl-D-alanyl-D-alanine. UDP-N-acetylmuramoyl-L-alanyl-D-glutamyl-6-carboxy-L-lysyl-D-alanyl-D-alanine + di-trans,poly-cis-Undecaprenyl phosphate <=> UMP + Undecaprenyl-diphospho-N-acetylmuramoyl-L-alanyl-D-glutamyl-meso-2,6-diaminopimeloyl-D-alanyl-D-alanine (R05630, EC 2.7.8.13). Catalysed by phospho-N-acetylmuramoyl-pentapeptide-transferase: SaurJH9_1241.
  Undecaprenyl-diphospho-N-acetylmuramoyl-L-alanyl-D-glutamyl-meso-2,6-diaminopimeloyl-D-alanyl-D-alanine => Undecaprenyl-diphospho-N-acetylmuramoyl-(N-acetylglucosamine)-L-alanyl-D-glutamyl-meso-2,6-diaminopimeloyl-D-alanyl-D-alanine. Undecaprenyl-diphospho-N-acetylmuramoyl-L-alanyl-D-glutamyl-meso-2,6-diaminopimeloyl-D-alanyl-D-alanine + UDP-N-acetyl-alpha-D-glucosamine <=> Undecaprenyl-diphospho-N-acetylmuramoyl-(N-acetylglucosamine)-L-alanyl-D-glutamyl-meso-2,6-diaminopimeloyl-D-alanyl-D-alanine + UDP (R05032, EC 2.4.1.227). Catalysed by UDP-N-acetylglucosamine--N-acetylmuramyl-(pentapeptide) pyrophosphoryl-undecaprenol N-acetylglucosamine transferase: SaurJH9_1478.
  UDP-N-acetyl-3-(1-carboxyvinyl)-D-glucosamine => UDP-N-acetylmuramate. UDP-N-acetylmuramate + NADP+ <=> UDP-N-acetyl-3-(1-carboxyvinyl)-D-glucosamine + NADPH + H+ (R03192, EC 1.3.1.98). Catalysed by UDP-N-acetylmuramate dehydrogenase: SaurJH9_0762.
  D-Alanine <=> D-Alanyl-D-alanine. ATP + 2 D-Alanine <=> ADP + Orthophosphate + D-Alanyl-D-alanine (R01150, EC 6.3.2.4). Catalysed by D-alanine-D-alanine ligase: SaurJH9_2120.
  di-trans,poly-cis-Undecaprenol => di-trans,poly-cis-Undecaprenyl phosphate. ATP + di-trans,poly-cis-Undecaprenol <=> ADP + di-trans,poly-cis-Undecaprenyl phosphate (R05626, EC 2.7.1.66). Catalysed by undecaprenol kinase: SaurJH9_1627.
  trans,trans-Farnesyl diphosphate => di-trans,poly-cis-Undecaprenyl diphosphate. trans,trans-Farnesyl diphosphate + 8 Isopentenyl diphosphate <=> di-trans,poly-cis-Undecaprenyl diphosphate + 8 Diphosphate (R06447, EC 2.5.1.31). Catalysed by undecaprenyl diphosphate synthase: SaurJH9_1320.
  di-trans,poly-cis-Undecaprenyl diphosphate => di-trans,poly-cis-Undecaprenyl phosphate. di-trans,poly-cis-Undecaprenyl diphosphate + H2O <=> di-trans,poly-cis-Undecaprenyl phosphate + Orthophosphate (R05627, EC 3.6.1.27). Catalysed by undecaprenyl-diphosphatase: SaurJH9_0707.

Other genes on the map
  SaurJH9_1509: glycosyl transferase, family 51 [K05366; EC 2.4.99.28, 3.4.16.4]
  SaurJH9_1173: cell cycle protein [K03588; EC 2.4.99.28]
  SaurJH9_2121: cell cycle protein [K05837; EC 2.4.99.28]
  SaurJH9_0665: Serine-type D-Ala-D-Ala carboxypeptidase [K07258; EC 3.4.16.4]
  SaurJH9_1785: glycosyl transferase, family 51 [K12551; EC 2.4.99.28]
  SaurJH9_1928: glycosyl transferase, family 51 [K04478; EC 2.4.99.28]
  SaurJH9_1240: Peptidoglycan glycosyltransferase [K12552; EC 3.4.-.-]
  SaurJH9_1610: penicillin-binding protein, transpeptidase [K12553; EC 3.4.-.-]
  SaurJH9_0029: Peptidoglycan glycosyltransferase [K02545; EC 3.4.16.4]
